Path2Models BMID000000142297: Benzoate degradation
Organism: Arthrobacter sp. Rue61a
13 reactions and 19 genes.
The model assigns no subsystems; reactions are grouped by the KEGG pathway of their KEGG reaction, so a group may be only a fragment of its pathway. Arrows are two-way because the pipeline did not curate directions.

1. (S)-3-Hydroxybutanoyl-CoA hydro-lyase (MNXR1863_i), EC 4.2.1.-, 4.2.1.116, 4.2.1.17, 4.2.1.55
   H2O + crotonoyl-CoA(4-) <-> (S)-3-hydroxybutanoyl-CoA(4-)  (intracellular)
   Genes: ARUE_c04700 or ARUE_c04720

2. (S)-3-Hydroxybutanoyl-CoA:NADP+ oxidoreductase (MNXR5688_i), EC 1.1.1.157, 1.1.1.35
   H(+) + acetoacetyl-CoA(4-) + NADPH <-> (S)-3-hydroxybutanoyl-CoA(4-) + NADP(+)  (intracellular)
   Genes: ARUE_c10570 or ARUE_c33960

3. 4-hydroxybenzoate,NADPH:oxygen oxidoreductase (3-hydroxylating) (MNXR230_i), EC 1.14.13.2, 1.14.13.33
   H2O + 3,4-dihydroxybenzoate + NADP(+) <-> H(+) + 4-hydroxybenzoate + dioxygen + NADPH  (intracellular)
   Genes: ARUE_c41200

4. 4-hydroxybenzoate,NADH:oxygen oxidoreductase (3-hydroxylating) (MNXR14769_i), EC 1.14.13.33
   H2O + 3,4-dihydroxybenzoate + NAD(+) <-> H(+) + NADH(2-) + 4-hydroxybenzoate + dioxygen  (intracellular)
   Genes: ARUE_c41200

5. benzene,NADH:oxygene 1,2-oxidoreductase (MNXR7517_i), EC 1.14.12.3
   H(+) + NADH(2-) + benzene + dioxygen <-> cis-1,2-dihydrobenzene-1,2-diol + NAD(+)  (intracellular)
   Genes: ARUE_c22620

6. Protocatechuate:oxygen 3,4-oxidoreductase (decyclizing) (MNXR4119_i), EC 1.13.11.3
   2 H(+) + 3-carboxy-cis,cis-muconate(3-) <-> 3,4-dihydroxybenzoate + dioxygen  (intracellular)
   Genes: ARUE_c41860 or ARUE_c41870

7. Acetyl-CoA:acetyl-CoA C-acetyltransferase (MNXR341_i), EC 2.3.1.16, 2.3.1.9
   CoA + acetoacetyl-CoA(4-) <-> 2 acetyl-CoA(4-)  (intracellular)
   Genes: ARUE_c04390 or ARUE_c12140 or ARUE_c22670 or ARUE_c22960 or ARUE_c31070

8. 4-carboxy-4-hydroxy-2-oxoadipate oxaloacetate-lyase (pyruvate-forming) (MNXR3939_i), EC 4.1.3.17, 4.1.3.-
   pyruvate + oxaloacetate <-> 2-hydroxy-4-oxobutane-1,2,4-tricarboxylate  (intracellular)
   Genes: ARUE_c40530

9. 4-hydroxy-4-methyl-2-oxoglutarate pyruvate-lyase (pyruvate-forming) (MNXR7097_i), EC 4.1.3.17
   2 pyruvate <-> 4-hydroxy-4-methyl-2-oxoglutarate(2-)  (intracellular)
   Genes: ARUE_c40530

10. 2-Carboxy-2,5-dihydro-5-oxofuran-2-acetate lyase (decyclizing) (MNXR3655_i), EC 5.5.1.2
   H(+) + 3-carboxy-cis,cis-muconate(3-) <-> 2-(carboxylatomethyl)-5-oxo-2,5-dihydro-2-furoate(2-)  (intracellular)
   Genes: ARUE_c41850

11. 4-Carboxymuconolactone carboxy-lyase (MNXR228_i), EC 4.1.1.44
   H(+) + 2-(carboxylatomethyl)-5-oxo-2,5-dihydro-2-furoate(2-) <-> CO(2) + 5-oxo-4,5-dihydro-2-furylacetate  (intracellular)
   Genes: ARUE_c41830

12. 4-carboxymethylbut-3-en-4-olide enol-lactonohydrolase (MNXR4008_i), EC 3.1.1.24
   H2O + 5-oxo-4,5-dihydro-2-furylacetate <-> H(+) + 3-oxoadipate  (intracellular)
   Genes: ARUE_c41840

13. Succinyl-CoA:3-oxoadipate CoA-transferase (MNXR184_i), EC 2.8.3.6
   3-oxoadipate + succinyl-CoA(5-) <-> 3-oxoadipyl-CoA(5-) + succinate(2-)  (intracellular)
   Genes: ARUE_c41800 or ARUE_c41810